Reactions with no subsystem in Bacillus anthracis str. 'Ames Ancestor' (part 20 of 24)
Subsystem of Bacillus anthracis str. 'Ames Ancestor' SEED model (ModelSEED/ProjectNotebooks), a genome-scale metabolic model of Bacillus anthracis str. 'Ames Ancestor'. It holds 701 reactions and 564 genes.

reaction | equation | compartment | EC | gene rule | PMID
(continued) and peg.422 and peg.423 and peg.424 and peg.425 and peg.426 and peg.427 and peg.428 and peg.429 and peg.430 and peg.431 and peg.432 and peg.433 and peg.438 and peg.439 and peg.440 and peg.442 and peg.4449 and peg.446 and peg.447 and peg.4491 and peg.4504 and peg.4569 and peg.4622 and peg.4624 and peg.4637 and peg.4739 and peg.4740 and peg.4741 and peg.4754 and peg.4755 and peg.4757 and peg.4840 and peg.4919 and peg.5224 and peg.5465 and peg.5497 and peg.5598 and peg.5601 and peg.5603 and peg.5617 and peg.603 and peg.604 and peg.605 and peg.676) or (peg.2313 and peg.319 and peg.341 and peg.3426 and peg.367 and peg.381 and peg.391 and peg.3923 and peg.393 and peg.3942 and peg.3954 and peg.3958 and peg.3972 and peg.3980 and peg.4008 and peg.402 and peg.403 and peg.4036 and peg.404 and peg.409 and peg.410 and peg.413 and peg.414 and peg.415 and peg.416 and peg.417 and peg.418 and peg.419 and peg.420 and peg.421 and peg.422 and peg.423 and peg.424 and peg.425 and peg.426 and peg.427 and peg.428 and peg.429 and peg.430 and peg.431 and peg.432 and peg.433 and peg.438 and peg.439 and peg.440 and peg.442 and peg.446 and peg.447 and peg.4491 and peg.4504 and peg.4526 and peg.4569 and peg.4622 and peg.4624 and peg.4637 and peg.4739 and peg.4740 and peg.4741 and peg.4754 and peg.4755 and peg.4757 and peg.4840 and peg.4843 and peg.4919 and peg.5465 and peg.5497 and peg.5598 and peg.5601 and peg.5603 and peg.5617 and peg.603 and peg.604 and peg.605 and peg.676) or (peg.2313 and peg.319 and peg.341 and peg.3426 and peg.367 and peg.381 and peg.391 and peg.3923 and peg.393 and peg.3942 and peg.3954 and peg.3958 and peg.3972 and peg.3980 and peg.4008 and peg.402 and peg.403 and peg.4036 and peg.404 and peg.409 and peg.410 and peg.413 and peg.414 and peg.415 and peg.416 and peg.417 and peg.418 and peg.419 and peg.420 and peg.421 and peg.422 and peg.423 and peg.424 and peg.425 and peg.426 and peg.427 and peg.428 and peg.429 and peg.430 and peg.431 and peg.432 and peg.433 and peg.438 and peg.439 and peg.440 and peg.442 and peg.446 and peg.447 and peg.4491 and peg.4504 and peg.4526 and peg.4569 and peg.4622 and peg.4624 and peg.4637 and peg.4739 and peg.4740 and peg.4741 and peg.4754 and peg.4755 and peg.4757 and peg.4840 and peg.4919 and peg.5224 and peg.5465 and peg.5497 and peg.5598 and peg.5601 and peg.5603 and peg.5617 and peg.603 and peg.604 and peg.605 and peg.676) or (peg.2502 and peg.319 and peg.3396 and peg.341 and peg.3426 and peg.367 and peg.381 and peg.391 and peg.3923 and peg.393 and peg.3934 and peg.3942 and peg.3954 and peg.3958 and peg.3972 and peg.398 and peg.3980 and peg.4008 and peg.402 and peg.403 and peg.4036 and peg.404 and peg.409 and peg.410 and peg.413 and peg.414 and peg.415 and peg.416 and peg.417 and peg.418 and peg.419 and peg.420 and peg.421 and peg.422 and peg.423 and peg.424 and peg.425 and peg.426 and peg.427 and peg.428 and peg.429 and peg.430 and peg.431 and peg.432 and peg.433 and peg.438 and peg.439 and peg.440 and peg.442 and peg.446 and peg.447 and peg.4491 and peg.4504 and peg.4569 and peg.4622 and peg.4624 and peg.4637 and peg.4739 and peg.4740 and peg.4741 and peg.4840 and peg.4843 and peg.4919 and peg.5465 and peg.5497 and peg.5598 and peg.5601 and peg.5603 and peg.5617 and peg.603 and peg.604 and peg.605) or (peg.2502 and peg.319 and peg.3396 and peg.341 and peg.3426 and peg.367 and peg.381 and peg.391 and peg.3923 and peg.393 and peg.3934 and peg.3942 and peg.3954 and peg.3958 and peg.3972 and peg.398 and peg.3980 and peg.4008 and peg.402 and peg.403 and peg.4036 and peg.404 and peg.409 and peg.410 and peg.413 and peg.414 and peg.415 and peg.416 and peg.417 and peg.418 and peg.419 and peg.420 and peg.421 and peg.422 and peg.423 and peg.424 and peg.425 and peg.426 and peg.427 and peg.428 and peg.429 and peg.430 and peg.431 and peg.432 and peg.433 and peg.438 and peg.439 and peg.440 and peg.442 and peg.446 and peg.447 and peg.4491 and peg.4504 and peg.4569 and peg.4622 and peg.4624 and peg.4637 and peg.4739 and peg.4740 and peg.4741 and peg.4840 and peg.4919 and peg.5224 and peg.5465 and peg.5497 and peg.5598 and peg.5601 and peg.5603 and peg.5617 and peg.603 and peg.604 and peg.605) or (peg.2502 and peg.319 and peg.3396 and peg.341 and peg.3426 and peg.367 and peg.381 and peg.391 and peg.3923 and peg.393 and peg.3934 and peg.3942 and peg.3954 and peg.3958 and peg.3972 and peg.3980 and peg.4008 and peg.402 and peg.403 and peg.4036 and peg.404 and peg.409 and peg.410 and peg.413 and peg.414 and peg.415 and peg.416 and peg.417 and peg.418 and peg.419 and peg.420 and peg.421 and peg.422 and peg.423 and peg.424 and peg.425 and peg.426 and peg.427 and peg.428 and peg.429 and peg.430 and peg.431 and peg.432 and peg.433 and peg.438 and peg.439 and peg.440 and peg.442 and peg.4449 and peg.446 and peg.447 and peg.4491 and peg.4504 and peg.4569 and peg.4622 and peg.4624 and peg.4637 and peg.4739 and peg.4740 and peg.4741 and peg.4840 and peg.4843 and peg.4919 and peg.5465 and peg.5497 and peg.5598 and peg.5601 and peg.5603 and peg.5617 and peg.603 and peg.604 and peg.605) or (peg.2502 and peg.319 and peg.3396 and peg.341 and peg.3426 and peg.367 and peg.381 and peg.391 and peg.3923 and peg.393 and peg.3934 and peg.3942 and peg.3954 and peg.3958 and peg.3972 and peg.3980 and peg.4008 and peg.402 and peg.403 and peg.4036 and peg.404 and peg.409 and peg.410 and peg.413 and peg.414 and peg.415 and peg.416 and peg.417 and peg.418 and peg.419 and peg.420 and peg.421 and peg.422 and peg.423 and peg.424 and peg.425 and peg.426 and peg.427 and peg.428 and peg.429 and peg.430 and peg.431 and peg.432 and peg.433 and peg.438 and peg.439 and peg.440 and peg.442 and peg.4449 and peg.446 and peg.447 and peg.4491 and peg.4504 and peg.4569 and peg.4622 and peg.4624 and peg.4637 and peg.4739 and peg.4740 and peg.4741 and peg.4840 and peg.4919 and peg.5224 and peg.5465 and peg.5497 and peg.5598 and peg.5601 and peg.5603 and peg.5617 and peg.603 and peg.604 and peg.605) or (peg.2502 and peg.319 and peg.3396 and peg.341 and peg.3426 and peg.367 and peg.381 and peg.391 and peg.3923 and peg.393 and peg.3934 and peg.3942 and peg.3954 and peg.3958 and peg.3972 and peg.3980 and peg.4008 and peg.402 and peg.403 and peg.4036 and peg.404 and peg.409 and peg.410 and peg.413 and peg.414 and peg.415 and peg.416 and peg.417 and peg.418 and peg.419 and peg.420 and peg.421 and peg.422 and peg.423 and peg.424 and peg.425 and peg.426 and peg.427 and peg.428 and peg.429 and peg.430 and peg.431 and peg.432 and peg.433 and peg.438 and peg.439 and peg.440 and peg.442 and peg.446 and peg.447 and peg.4491 and peg.4504 and peg.4526 and peg.4569 and peg.4622 and peg.4624 and peg.4637 and peg.4739 and peg.4740 and peg.4741 and peg.4840 and peg.4843 and peg.4919 and peg.5465 and peg.5497 and peg.5598 and peg.5601 and peg.5603 and peg.5617 and peg.603 and peg.604 and peg.605) or (peg.2502 and peg.319 and peg.3396 and peg.341 and peg.3426 and peg.367 and peg.381 and peg.391 and peg.3923 and peg.393 and peg.3934 and peg.3942 and peg.3954 and peg.3958 and peg.3972 and peg.3980 and peg.4008 and peg.402 and peg.403 and peg.4036 and peg.404 and peg.409 and peg.410 and peg.413 and peg.414 and peg.415 and peg.416 and peg.417 and peg.418 and peg.419 and peg.420 and peg.421 and peg.422 and peg.423 and peg.424 and peg.425 and peg.426 and peg.427 and peg.428 and peg.429 and peg.430 and peg.431 and peg.432 and peg.433 and peg.438 and peg.439 and peg.440 and peg.442 and peg.446 and peg.447 and peg.4491 and peg.4504 and peg.4526 and peg.4569 and peg.4622 and peg.4624 and peg.4637 and peg.4739 and peg.4740 and peg.4741 and peg.4840 and peg.4919 and peg.5224 and peg.5465 and peg.5497 and peg.5598 and peg.5601 and peg.5603 and peg.5617 and peg.603 and peg.604 and peg.605) or (peg.2502 and peg.319 and peg.3396 and peg.341 and peg.3426 and peg.367 and peg.381 and peg.391 and peg.3923 and peg.393 and peg.3942 and peg.3954 and peg.3958 and peg.3972 and peg.398 and peg.3980 and peg.4008 and peg.402 and peg.403 and peg.4036 and peg.404 and peg.409 and peg.410 and peg.413 and peg.414 and peg.415 and peg.416 and peg.417 and peg.418 and peg.419 and peg.420 and peg.421 and peg.422 and peg.423 and peg.424 and peg.425 and peg.426 and peg.427 and peg.428 and peg.429 and peg.430 and peg.431 and peg.432 and peg.433 and peg.438 and peg.439 and peg.440 and peg.442 and peg.446 and peg.447 and peg.4491 and peg.4504 and peg.4569 and peg.4622 and peg.4624 and peg.4637 and peg.4739 and peg.4740 and peg.4741 and peg.4840 and peg.4843 and peg.4919 and peg.5465 and peg.5497 and peg.5598 and peg.5601 and peg.5603 and peg.5617 and peg.603 and peg.604 and peg.605 and peg.676) or (peg.2502 and peg.319 and peg.3396 and peg.341 and peg.3426 and peg.367 and peg.381 and peg.391 and peg.3923 and peg.393 and peg.3942 and peg.3954 and peg.3958 and peg.3972 and peg.398 and peg.3980 and peg.4008 and peg.402 and peg.403 and peg.4036 and peg.404 and peg.409 and peg.410 and peg.413 and peg.414 and peg.415 and peg.416 and peg.417 and peg.418 and peg.419 and peg.420 and peg.421 and peg.422 and peg.423 and peg.424 and peg.425 and peg.426 and peg.427 and peg.428 and peg.429 and peg.430 and peg.431 and peg.432 and peg.433 and peg.438 and peg.439 and peg.440 and peg.442 and peg.446 and peg.447 and peg.4491 and peg.4504 and peg.4569 and peg.4622 and peg.4624 and peg.4637 and peg.4739 and peg.4740 and peg.4741 and peg.4840 and peg.4919 and peg.5224 and peg.5465 and peg.5497 and peg.5598 and peg.5601 and peg.5603 and peg.5617 and peg.603 and peg.604 and peg.605 and peg.676) or (peg.2502 and peg.319 and peg.3396 and peg.341 and peg.3426 and peg.367 and peg.381 and peg.391 and peg.3923 and peg.393 and peg.3942 and peg.3954 and peg.3958 and peg.3972 and peg.3980 and peg.4008 and peg.402 and peg.403 and peg.4036 and peg.404 and peg.409 and peg.410 and peg.413 and peg.414 and peg.415 and peg.416 and peg.417 and peg.418 and peg.419 and peg.420 and peg.421 and peg.422 and peg.423 and peg.424 and peg.425 and peg.426 and peg.427 and peg.428 and peg.429 and peg.430 and peg.431 and peg.432 and peg.433 and peg.438 and peg.439 and peg.440 and peg.442 and peg.4449 and peg.446 and peg.447 and peg.4491 and peg.4504 and peg.4569 and peg.4622 and peg.4624 and peg.4637 and peg.4739 and peg.4740 and peg.4741 and peg.4840 and peg.4843 and peg.4919 and peg.5465 and peg.5497 and peg.5598 and peg.5601 and peg.5603 and peg.5617 and peg.603 and peg.604 and peg.605 and peg.676) or (peg.2502 and peg.319 and peg.3396 and peg.341 and peg.3426 and peg.367 and peg.381 and peg.391 and peg.3923 and peg.393 and peg.3942 and peg.3954 and peg.3958 and peg.3972 and peg.3980 and peg.4008 and peg.402 and peg.403 and peg.4036 and peg.404 and peg.409 and peg.410 and peg.413 and peg.414 and peg.415 and peg.416 and peg.417 and peg.418 and peg.419 and peg.420 and peg.421 and peg.422 and peg.423 and peg.424 and peg.425 and peg.426 and peg.427 and peg.428 and peg.429 and peg.430 and peg.431 and peg.432 and peg.433 and peg.438 and peg.439 and peg.440 and peg.442 and peg.4449 and peg.446 and peg.447 and peg.4491 and peg.4504 and peg.4569 and peg.4622 and peg.4624 and peg.4637 and peg.4739 and peg.4740 and peg.4741 and peg.4840 and peg.4919 and peg.5224 and peg.5465 and peg.5497 and peg.5598 and peg.5601 and peg.5603 and peg.5617 and peg.603 and peg.604 and peg.605 and peg.676) or (peg.2502 and peg.319 and peg.3396 and peg.341 and peg.3426 and peg.367 and peg.381 and peg.391 and peg.3923 and peg.393 and peg.3942 and peg.3954 and peg.3958 and peg.3972 and peg.3980 and peg.4008 and peg.402 and peg.403 and peg.4036 and peg.404 and peg.409 and peg.410 and peg.413 and peg.414 and peg.415 and peg.416 and peg.417 and peg.418 and peg.419 and peg.420 and peg.421 and peg.422 and peg.423 and peg.424 and peg.425 and peg.426 and peg.427 and peg.428 and peg.429 and peg.430 and peg.431 and peg.432 and peg.433 and peg.438 and peg.439 and peg.440 and peg.442 and peg.446 and peg.447 and peg.4491 and peg.4504 and peg.4526 and peg.4569 and peg.4622 and peg.4624 and peg.4637 and peg.4739 and peg.4740 and peg.4741 and peg.4840 and peg.4843 and peg.4919 and peg.5465 and peg.5497 and peg.5598 and peg.5601 and peg.5603 and peg.5617 and peg.603 and peg.604 and peg.605 and peg.676) or (peg.2502 and peg.319 and peg.3396 and peg.341 and peg.3426 and peg.367 and peg.381 and peg.391 and peg.3923 and peg.393 and peg.3942 and peg.3954 and peg.3958 and peg.3972 and peg.3980 and peg.4008 and peg.402 and peg.403 and peg.4036 and peg.404 and peg.409 and peg.410 and peg.413 and peg.414 and peg.415 and peg.416 and peg.417 and peg.418 and peg.419 and peg.420 and peg.421 and peg.422 and peg.423 and peg.424 and peg.425 and peg.426 and peg.427 and peg.428 and peg.429 and peg.430 and peg.431 and peg.432 and peg.433 and peg.438 and peg.439 and peg.440 and peg.442 and peg.446 and peg.447 and peg.4491 and peg.4504 and peg.4526 and peg.4569 and peg.4622 and peg.4624 and peg.4637 and peg.4739 and peg.4740 and peg.4741 and peg.4840 and peg.4919 and peg.5224 and peg.5465 and peg.5497 and peg.5598 and peg.5601 and peg.5603 and peg.5617 and peg.603 and peg.604 and peg.605 and peg.676) or (peg.2502 and peg.319 and peg.341 and peg.3426 and peg.367 and peg.381 and peg.391 and peg.3923 and peg.393 and peg.3934 and peg.3942 and peg.3954 and peg.3958 and peg.3972 and peg.398 and peg.3980 and peg.4008 and peg.402 and peg.403 and peg.4036 and peg.404 and peg.409 and peg.410 and peg.413 and peg.414 and peg.415 and peg.416 and peg.417 and peg.418 and peg.419 and peg.420 and peg.421 and peg.422 and peg.423 and peg.424 and peg.425 and peg.426 and peg.427 and peg.428 and peg.429 and peg.430 and peg.431 and peg.432 and peg.433 and peg.438 and peg.439 and peg.440 and peg.442 and peg.446 and peg.447 and peg.4491 and peg.4504 and peg.4569 and peg.4583 and peg.4584 and peg.4622 and peg.4624 and peg.4637 and peg.4739 and peg.4740 and peg.4741 and peg.4840 and peg.4843 and peg.4919 and peg.5465 and peg.5497 and peg.5598 and peg.5601 and peg.5603 and peg.5617 and peg.603 and peg.604 and peg.605) or (peg.2502 and peg.319 and peg.341 and peg.3426 and peg.367 and peg.381 and peg.391 and peg.3923 and peg.393 and peg.3934 and peg.3942 and peg.3954 and peg.3958 and peg.3972 and peg.398 and peg.3980 and peg.4008 and peg.402 and peg.403 and peg.4036 and peg.404 and peg.409 and peg.410 and peg.413 and peg.414 and peg.415 and peg.416 and peg.417 and peg.418 and peg.419 and peg.420 and peg.421 and peg.422 and peg.423 and peg.424 and peg.425 and peg.426 and peg.427 and peg.428 and peg.429 and peg.430 and peg.431 and peg.432 and peg.433 and peg.438 and peg.439 and peg.440 and peg.442 and peg.446 and peg.447 and peg.4491 and peg.4504 and peg.4569 and peg.4583 and peg.4584 and peg.4622 and peg.4624 and peg.4637 and peg.4739 and peg.4740 and peg.4741 and peg.4840 and peg.4919 and peg.5224 and peg.5465 and peg.5497 and peg.5598 and peg.5601 and peg.5603 and peg.5617 and peg.603 and peg.604 and peg.605) or (peg.2502 and peg.319 and peg.341 and peg.3426 and peg.367 and peg.381 and peg.391 and peg.3923 and peg.393 and peg.3934 and peg.3942 and peg.3954 and peg.3958 and peg.3972 and peg.3980 and peg.4008 and peg.402 and peg.403 and peg.4036 and peg.404 and peg.409 and peg.410 and peg.413 and peg.414 and peg.415 and peg.416 and peg.417 and peg.418 and peg.419 and peg.420 and peg.421 and peg.422 and peg.423 and peg.424 and peg.425 and peg.426 and peg.427 and peg.428 and peg.429 and peg.430 and peg.431 and peg.432 and peg.433 and peg.438 and peg.439 and peg.440 and peg.442 and peg.4449 and peg.446 and peg.447 and peg.4491 and peg.4504 and peg.4569 and peg.4583 and peg.4584 and peg.4622 and peg.4624 and peg.4637 and peg.4739 and peg.4740 and peg.4741 and peg.4840 and peg.4843 and peg.4919 and peg.5465 and peg.5497 and peg.5598 and peg.5601 and peg.5603 and peg.5617 and peg.603 and peg.604 and peg.605) or (peg.2502 and peg.319 and peg.341 and peg.3426 and peg.367 and peg.381 and peg.391 and peg.3923 and peg.393 and peg.3934 and peg.3942 and peg.3954 and peg.3958 and peg.3972 and peg.3980 and peg.4008 and peg.402 and peg.403 and peg.4036 and peg.404 and peg.409 and peg.410 and peg.413 and peg.414 and peg.415 and peg.416 and peg.417 and peg.418 and peg.419 and peg.420 and peg.421 and peg.422 and peg.423 and peg.424 and peg.425 and peg.426 and peg.427 and peg.428 and peg.429 and peg.430 and peg.431 and peg.432 and peg.433 and peg.438 and peg.439 and peg.440 and peg.442 and peg.4449 and peg.446 and peg.447 and peg.4491 and peg.4504 and peg.4569 and peg.4583 and peg.4584 and peg.4622 and peg.4624 and peg.4637 and peg.4739 and peg.4740 and peg.4741 and peg.4840 and peg.4919 and peg.5224 and peg.5465 and peg.5497 and peg.5598 and peg.5601 and peg.5603 and peg.5617 and peg.603 and peg.604 and peg.605) or (peg.2502 and peg.319 and peg.341 and peg.3426 and peg.367 and peg.381 and peg.391 and peg.3923 and peg.393 and peg.3934 and peg.3942 and peg.3954 and peg.3958 and peg.3972 and peg.3980 and peg.4008 and peg.402 and peg.403 and peg.4036 and peg.404 and peg.409 and peg.410 and peg.413 and peg.414 and peg.415 and peg.416 and peg.417 and peg.418 and peg.419 and peg.420 and peg.421 and peg.422 and peg.423 and peg.424 and peg.425 and peg.426 and peg.427 and peg.428 and peg.429 and peg.430 and peg.431 and peg.432 and peg.433 and peg.438 and peg.439 and peg.440 and peg.442 and peg.446 and peg.447 and peg.4491 and peg.4504 and peg.4526 and peg.4569 and peg.4583 and peg.4584 and peg.4622 and peg.4624 and peg.4637 and peg.4739 and peg.4740 and peg.4741 and peg.4840 and peg.4843 and peg.4919 and peg.5465 and peg.5497 and peg.5598 and peg.5601 and peg.5603 and peg.5617 and peg.603 and peg.604 and peg.605) or (peg.2502 and peg.319 and peg.341 and peg.3426 and peg.367 and peg.381 and peg.391 and peg.3923 and peg.393 and peg.3934 and peg.3942 and peg.3954 and peg.3958 and peg.3972 and peg.3980 and peg.4008 and peg.402 and peg.403 and peg.4036 and peg.404 and peg.409 and peg.410 and peg.413 and peg.414 and peg.415 and peg.416 and peg.417 and peg.418 and peg.419 and peg.420 and peg.421 and peg.422 and peg.423 and peg.424 and peg.425 and peg.426 and peg.427 and peg.428 and peg.429 and peg.430 and peg.431 and peg.432 and peg.433 and peg.438 and peg.439 and peg.440 and peg.442 and peg.446 and peg.447 and peg.4491 and peg.4504 and peg.4526 and peg.4569 and peg.4583 and peg.4584 and peg.4622 and peg.4624 and peg.4637 and peg.4739 and peg.4740 and peg.4741 and peg.4840 and peg.4919 and peg.5224 and peg.5465 and peg.5497 and peg.5598 and peg.5601 and peg.5603 and peg.5617 and peg.603 and peg.604 and peg.605) or (peg.2502 and peg.319 and peg.341 and peg.3426 and peg.367 and peg.381 and peg.391 and peg.3923 and peg.393 and peg.3942 and peg.3954 and peg.3958 and peg.3972 and peg.398 and peg.3980 and peg.4008 and peg.402 and peg.403 and peg.4036 and peg.404 and peg.409 and peg.410 and peg.413 and peg.414 and peg.415 and peg.416 and peg.417 and peg.418 and peg.419 and peg.420 and peg.421 and peg.422 and peg.423 and peg.424 and peg.425 and peg.426 and peg.427 and peg.428 and peg.429 and peg.430 and peg.431 and peg.432 and peg.433 and peg.438 and peg.439 and peg.440 and peg.442 and peg.446 and peg.447 and peg.4491 and peg.4504 and peg.4569 and peg.4583 and peg.4584 and peg.4622 and peg.4624 and peg.4637 and peg.4739 and peg.4740 and peg.4741 and peg.4840 and peg.4843 and peg.4919 and peg.5465 and peg.5497 and peg.5598 and peg.5601 and peg.5603 and peg.5617 and peg.603 and peg.604 and peg.605 and peg.676) or (peg.2502 and peg.319 and peg.341 and peg.3426 and peg.367 and peg.381 and peg.391 and peg.3923 and peg.393 and peg.3942 and peg.3954 and peg.3958 and peg.3972 and peg.398 and peg.3980 and peg.4008 and peg.402 and peg.403 and peg.4036 and peg.404 and peg.409 and peg.410 and peg.413 and peg.414 and peg.415 and peg.416 and peg.417 and peg.418 and peg.419 and peg.420 and peg.421 and peg.422 and peg.423 and peg.424 and peg.425 and peg.426 and peg.427 and peg.428 and peg.429 and peg.430 and peg.431 and peg.432 and peg.433 and peg.438 and peg.439 and peg.440 and peg.442 and peg.446 and peg.447 and peg.4491 and peg.4504 and peg.4569 and peg.4583 and peg.4584 and peg.4622 and peg.4624 and peg.4637 and peg.4739 and peg.4740 and peg.4741 and peg.4840 and peg.4919 and peg.5224 and peg.5465 and peg.5497 and peg.5598 and peg.5601 and peg.5603 and peg.5617 and peg.603 and peg.604 and peg.605 and peg.676) or (peg.2502 and peg.319 and peg.341 and peg.3426 and peg.367 and peg.381 and peg.391 and peg.3923 and peg.393 and peg.3942 and peg.3954 and peg.3958 and peg.3972 and peg.3980 and peg.4008 and peg.402 and peg.403 and peg.4036 and peg.404 and peg.409 and peg.410 and peg.413 and peg.414 and peg.415 and peg.416 and peg.417 and peg.418 and peg.419 and peg.420 and peg.421 and peg.422 and peg.423 and peg.424 and peg.425 and peg.426 and peg.427 and peg.428 and peg.429 and peg.430 and peg.431 and peg.432 and peg.433 and peg.438 and peg.439 and peg.440 and peg.442 and peg.4449 and peg.446 and peg.447 and peg.4491 and peg.4504 and peg.4569 and peg.4583 and peg.4584 and peg.4622 and peg.4624 and peg.4637 and peg.4739 and peg.4740 and peg.4741 and peg.4840 and peg.4843 and peg.4919 and peg.5465 and peg.5497 and peg.5598 and peg.5601 and peg.5603 and peg.5617 and peg.603 and peg.604 and peg.605 and peg.676) or (peg.2502 and peg.319 and peg.341 and peg.3426 and peg.367 and peg.381 and peg.391 and peg.3923 and peg.393 and peg.3942 and peg.3954 and peg.3958 and peg.3972 and peg.3980 and peg.4008 and peg.402 and peg.403 and peg.4036 and peg.404 and peg.409 and peg.410 and peg.413 and peg.414 and peg.415 and peg.416 and peg.417 and peg.418 and peg.419 and peg.420 and peg.421 and peg.422 and peg.423 and peg.424 and peg.425 and peg.426 and peg.427 and peg.428 and peg.429 and peg.430 and peg.431 and peg.432 and peg.433 and peg.438 and peg.439 and peg.440 and peg.442 and peg.4449 and peg.446 and peg.447 and peg.4491 and peg.4504 and peg.4569 and peg.4583 and peg.4584 and peg.4622 and peg.4624 and peg.4637 and peg.4739 and peg.4740 and peg.4741 and peg.4840 and peg.4919 and peg.5224 and peg.5465 and peg.5497 and peg.5598 and peg.5601 and peg.5603 and peg.5617 and peg.603 and peg.604 and peg.605 and peg.676) or (peg.2502 and peg.319 and peg.341 and peg.3426 and peg.367 and peg.381 and peg.391 and peg.3923 and peg.393 and peg.3942 and peg.3954 and peg.3958 and peg.3972 and peg.3980 and peg.4008 and peg.402 and peg.403 and peg.4036 and peg.404 and peg.409 and peg.410 and peg.413 and peg.414 and peg.415 and peg.416 and peg.417 and peg.418 and peg.419 and peg.420 and peg.421 and peg.422 and peg.423 and peg.424 and peg.425 and peg.426 and peg.427 and peg.428 and peg.429 and peg.430 and peg.431 and peg.432 and peg.433 and peg.438 and peg.439 and peg.440 and peg.442 and peg.446 and peg.447 and peg.4491 and peg.4504 and peg.4526 and peg.4569 and peg.4583 and peg.4584 and peg.4622 and peg.4624 and peg.4637 and peg.4739 and peg.4740 and peg.4741 and peg.4840 and peg.4843 and peg.4919 and peg.5465 and peg.5497 and peg.5598 and peg.5601 and peg.5603 and peg.5617 and peg.603 and peg.604 and peg.605 and peg.676) or (peg.2502 and peg.319 and peg.341 and peg.3426 and peg.367 and peg.381 and peg.391 and peg.3923 and peg.393 and peg.3942 and peg.3954 and peg.3958 and peg.3972 and peg.3980 and peg.4008 and peg.402 and peg.403 and peg.4036 and peg.404 and peg.409 and peg.410 and peg.413 and peg.414 and peg.415 and peg.416 and peg.417 and peg.418 and peg.419 and peg.420 and peg.421 and peg.422 and peg.423 and peg.424 and peg.425 and peg.426 and peg.427 and peg.428 and peg.429 and peg.430 and peg.431 and peg.432 and peg.433 and peg.438 and peg.439 and peg.440 and peg.442 and peg.446 and peg.447 and peg.4491 and peg.4504 and peg.4526 and peg.4569 and peg.4583 and peg.4584 and peg.4622 and peg.4624 and peg.4637 and peg.4739 and peg.4740 and peg.4741 and peg.4840 and peg.4919 and peg.5224 and peg.5465 and peg.5497 and peg.5598 and peg.5601 and peg.5603 and peg.5617 and peg.603 and peg.604 and peg.605 and peg.676) or (peg.319 and peg.3396 and peg.341 and peg.3426 and peg.367 and peg.381 and peg.391 and peg.3923 and peg.393 and peg.3934 and peg.3942 and peg.3954 and peg.3958 and peg.3972 and peg.398 and peg.3980 and peg.4008 and peg.402 and peg.403 and peg.4036 and peg.404 and peg.409 and peg.410 and peg.413 and peg.414 and peg.415 and peg.416 and peg.417 and peg.418 and peg.419 and peg.420 and peg.421 and peg.422 and peg.423 and peg.424 and peg.425 and peg.426 and peg.427 and peg.428 and peg.429 and peg.430 and peg.431 and peg.432 and peg.433 and peg.438 and peg.439 and peg.440 and peg.442 and peg.446 and peg.447 and peg.4491 and peg.4504 and peg.4569 and peg.4622 and peg.4624 and peg.4637 and peg.4739 and peg.4740 and peg.4741 and peg.4754 and peg.4755 and peg.4757 and peg.4840 and peg.4843 and peg.4919 and peg.5465 and peg.5497 and peg.5598 and peg.5601 and peg.5603 and peg.5617 and peg.603 and peg.604 and peg.605) or (peg.319 and peg.3396 and peg.341 and peg.3426 and peg.367 and peg.381 and peg.391 and peg.3923 and peg.393 and peg.3934 and peg.3942 and peg.3954 and peg.3958 and peg.3972 and peg.398 and peg.3980 and peg.4008 and peg.402 and peg.403 and peg.4036 and peg.404 and peg.409 and peg.410 and peg.413 and peg.414 and peg.415 and peg.416 and peg.417 and peg.418 and peg.419 and peg.420 and peg.421 and peg.422 and peg.423 and peg.424 and peg.425 and peg.426 and peg.427 and peg.428 and peg.429 and peg.430 and peg.431 and peg.432 and peg.433 and peg.438 and peg.439 and peg.440 and peg.442 and peg.446 and peg.447 and peg.4491 and peg.4504 and peg.4569 and peg.4622 and peg.4624 and peg.4637 and peg.4739 and peg.4740 and peg.4741 and peg.4754 and peg.4755 and peg.4757 and peg.4840 and peg.4919 and peg.5224 and peg.5465 and peg.5497 and peg.5598 and peg.5601 and peg.5603 and peg.5617 and peg.603 and peg.604 and peg.605) or (peg.319 and peg.3396 and peg.341 and peg.3426 and peg.367 and peg.381 and peg.391 and peg.3923 and peg.393 and peg.3934 and peg.3942 and peg.3954 and peg.3958 and peg.3972 and peg.3980 and peg.4008 and peg.402 and peg.403 and peg.4036 and peg.404 and peg.409 and peg.410 and peg.413 and peg.414 and peg.415 and peg.416 and peg.417 and peg.418 and peg.419 and peg.420 and peg.421 and peg.422 and peg.423 and peg.424 and peg.425 and peg.426 and peg.427 and peg.428 and peg.429 and peg.430 and peg.431 and peg.432 and peg.433 and peg.438 and peg.439 and peg.440 and peg.442 and peg.4449 and peg.446 and peg.447 and peg.4491 and peg.4504 and peg.4569 and peg.4622 and peg.4624 and peg.4637 and peg.4739 and peg.4740 and peg.4741 and peg.4754 and peg.4755 and peg.4757 and peg.4840 and peg.4843 and peg.4919 and peg.5465 and peg.5497 and peg.5598 and peg.5601 and peg.5603 and peg.5617 and peg.603 and peg.604 and peg.605) or (peg.319 and peg.3396 and peg.341 and peg.3426 and peg.367 and peg.381 and peg.391 and peg.3923 and peg.393 and peg.3934 and peg.3942 and peg.3954 and peg.3958 and peg.3972 and peg.3980 and peg.4008 and peg.402 and peg.403 and peg.4036 and peg.404 and peg.409 and peg.410 and peg.413 and peg.414 and peg.415 and peg.416 and peg.417 and peg.418 and peg.419 and peg.420 and peg.421 and peg.422 and peg.423 and peg.424 and peg.425 and peg.426 and peg.427 and peg.428 and peg.429 and peg.430 and peg.431 and peg.432 and peg.433 and peg.438 and peg.439 and peg.440 and peg.442 and peg.4449 and peg.446 and peg.447 and peg.4491 and peg.4504 and peg.4569 and peg.4622 and peg.4624 and peg.4637 and peg.4739 and peg.4740 and peg.4741 and peg.4754 and peg.4755 and peg.4757 and peg.4840 and peg.4919 and peg.5224 and peg.5465 and peg.5497 and peg.5598 and peg.5601 and peg.5603 and peg.5617 and peg.603 and peg.604 and peg.605) or (peg.319 and peg.3396 and peg.341 and peg.3426 and peg.367 and peg.381 and peg.391 and peg.3923 and peg.393 and peg.3934 and peg.3942 and peg.3954 and peg.3958 and peg.3972 and peg.3980 and peg.4008 and peg.402 and peg.403 and peg.4036 and peg.404 and peg.409 and peg.410 and peg.413 and peg.414 and peg.415 and peg.416 and peg.417 and peg.418 and peg.419 and peg.420 and peg.421 and peg.422 and peg.423 and peg.424 and peg.425 and peg.426 and peg.427 and peg.428 and peg.429 and peg.430 and peg.431 and peg.432 and peg.433 and peg.438 and peg.439 and peg.440 and peg.442 and peg.446 and peg.447 and peg.4491 and peg.4504 and peg.4526 and peg.4569 and peg.4622 and peg.4624 and peg.4637 and peg.4739 and peg.4740 and peg.4741 and peg.4754 and peg.4755 and peg.4757 and peg.4840 and peg.4843 and peg.4919 and peg.5465 and peg.5497 and peg.5598 and peg.5601 and peg.5603 and peg.5617 and peg.603 and peg.604 and peg.605) or (peg.319 and peg.3396 and peg.341 and peg.3426 and peg.367 and peg.381 and peg.391 and peg.3923 and peg.393 and peg.3934 and peg.3942 and peg.3954 and peg.3958 and peg.3972 and peg.3980 and peg.4008 and peg.402 and peg.403 and peg.4036 and peg.404 and peg.409 and peg.410 and peg.413 and peg.414 and peg.415 and peg.416 and peg.417 and peg.418 and peg.419 and peg.420 and peg.421 and peg.422 and peg.423 and peg.424 and peg.425 and peg.426 and peg.427 and peg.428 and peg.429 and peg.430 and peg.431 and peg.432 and peg.433 and peg.438 and peg.439 and peg.440 and peg.442 and peg.446 and peg.447 and peg.4491 and peg.4504 and peg.4526 and peg.4569 and peg.4622 and peg.4624 and peg.4637 and peg.4739 and peg.4740 and peg.4741 and peg.4754 and peg.4755 and peg.4757 and peg.4840 and peg.4919 and peg.5224 and peg.5465 and peg.5497 and peg.5598 and peg.5601 and peg.5603 and peg.5617 and peg.603 and peg.604 and peg.605) or (peg.319 and peg.3396 and peg.341 and peg.3426 and peg.367 and peg.381 and peg.391 and peg.3923 and peg.393 and peg.3942 and peg.3954 and peg.3958 and peg.3972 and peg.398 and peg.3980 and peg.4008 and peg.402 and peg.403 and peg.4036 and peg.404 and peg.409 and peg.410 and peg.413 and peg.414 and peg.415 and peg.416 and peg.417 and peg.418 and peg.419 and peg.420 and peg.421 and peg.422 and peg.423 and peg.424 and